Prokaryote_Universal (emmamglass/reconstructor): glycerol-3-phosphate to cytochrome bo oxidase electron transfer
Organism: an organism or community that the file does not name
29 reactions.
The model file names no subsystems; reactions are grouped by the subsystem or pathway that their identifiers have in BiGG, VMH, KEGG or MetaCyc, so a group may be only a fragment of its pathway.

1. Sn-Glycerol 3-Phosphate:Ubiquinone-8 Oxidoreductase (rxn08556_c), EC 1.1.5.3, 1.1.99.5
   Glycerol-3-phosphate + Ubiquinone-8 => Glycerone-phosphate + Ubiquinol-8  (cytosol)

2. Anaerobic Glycerol-3-Phosphate Dehydrogenase (rxn08558_c), EC 1.1.5.3, 1.1.99.5
   Glycerol-3-phosphate + 2-Demethylmenaquinone 8 <=> Glycerone-phosphate + 2-Demethylmenaquinol 8  (cytosol)

3. sn-glycerol 3-phosphate:ubiquinone oxidoreductase (rxn26180_c), EC 1.1.5.3
   Glycerol-3-phosphate + UQ <=> Glycerone-phosphate + UQH2  (cytosol)

4. sn-glycerol 3-phosphate:ubiquinone oxidoreductase (rxn26187_c), EC 1.1.5.3
   Glycerol-3-phosphate + UQ <=> Glycerone-phosphate + UQH2  (cytosol)

5. Anaerobic Glycerol-3-Phosphate Dehydrogenase (rxn26215_c), EC 1.1.5.3
   Glycerol-3-phosphate + ETR-Quinones <=> Glycerone-phosphate + ETR-Quinols  (cytosol)

6. Anaerobic Glycerol-3-Phosphate Dehydrogenase (rxn26244_c), EC 1.1.5.3
   Glycerol-3-phosphate + ETR-Quinones <=> Glycerone-phosphate + ETR-Quinols  (cytosol)

7. sn-glycerol 3-phosphate:ubiquinone oxidoreductase (rxn28691_c), EC 1.1.5.3
   Glycerol-3-phosphate + UQ <=> Glycerone-phosphate + UQH2  (cytosol)

8. sn-glycerol 3-phosphate:ubiquinone oxidoreductase (rxn28692_c), EC 1.1.5.3
   Glycerol-3-phosphate + UQ <=> Glycerone-phosphate + UQH2  (cytosol)

9. sn-glycerol 3-phosphate:ubiquinone oxidoreductase (rxn28693_c), EC 1.1.5.3
   Glycerol-3-phosphate + UQ <=> Glycerone-phosphate + UQH2  (cytosol)

10. DL-glycerol 3-phosphate oxidase (misleading) (rxn28696_c), EC 1.1.5.3
   Glycerol-3-phosphate + ETR-Quinones <=> Glycerone-phosphate + ETR-Quinols  (cytosol)

11. DL-glycerol 3-phosphate oxidase (misleading) (rxn28698_c), EC 1.1.5.3
   Glycerol-3-phosphate + ETR-Quinones <=> Glycerone-phosphate + ETR-Quinols  (cytosol)

12. Anaerobic Glycerol-3-Phosphate Dehydrogenase (rxn37445_c), EC 1.1.5.3
   Glycerol-3-phosphate + Vitamin K1 <=> Glycerone-phosphate + Phytonadiol  (cytosol)

13. Anaerobic Glycerol-3-Phosphate Dehydrogenase (rxn37446_c), EC 1.1.5.3
   Glycerol-3-phosphate + Vitamin K1 <=> Glycerone-phosphate + Phytonadiol  (cytosol)

14. Anaerobic Glycerol-3-Phosphate Dehydrogenase (rxn37447_c), EC 1.1.5.3, 1.1.99.5
   Glycerol-3-phosphate + 2-Demethylmenaquinone 8 <=> Glycerone-phosphate + 2-Demethylmenaquinol 8  (cytosol)

15. Anaerobic Glycerol-3-Phosphate Dehydrogenase (rxn37450_c), EC 1.1.5.3
   Glycerol-3-phosphate + Vitamin K1 <=> Glycerone-phosphate + Phytonadiol  (cytosol)

16. Anaerobic Glycerol-3-Phosphate Dehydrogenase (rxn37451_c), EC 1.1.5.3, 1.1.99.5
   Glycerol-3-phosphate + 2-Demethylmenaquinone 8 <=> Glycerone-phosphate + 2-Demethylmenaquinol 8  (cytosol)

17. Glycerol-3-Phosphate Dehydrogenase (rxn37635_c), EC 1.1.5.3
   Glycerol-3-phosphate + Vitamin K1 <=> Glycerone-phosphate + Phytonadiol  (cytosol)

18. Anaerobic Glycerol-3-Phosphate Dehydrogenase (rxn26238_c), EC 1.1.5.3, 1.1.99.5
   Glycerol-3-phosphate + Ubiquinone-8 => Glycerone-phosphate + Ubiquinol-8  (cytosol)

19. Sn-Glycerol 3-Phosphate:Ubiquinone-8 Oxidoreductase (rxn27896_c), EC 1.1.5.3, 1.1.99.5
   Glycerol-3-phosphate + Ubiquinone-8 => Glycerone-phosphate + Ubiquinol-8  (cytosol)

20. Sn-Glycerol 3-Phosphate:Ubiquinone Oxidoreductase (rxn37440_c), EC 1.1.5.3
   Glycerol-3-phosphate + Ubiquinone-9 => Glycerone-phosphate + 2,3-dimethoxy-5-methyl-6-[(2E,6E,10E,14E,18E,22E,26E,30E)-3,7,11,15,19,23,27,31,35-nonamethylhexatriaconta-2,6,10,14,18,22,26,30,34-nonaen-1-yl]benzene-1,4-diol  (cytosol)

21. Sn-Glycerol 3-Phosphate:Ubiquinone Oxidoreductase (rxn37441_c), EC 1.1.5.3, 1.1.99.5
   Glycerol-3-phosphate + Ubidecarenone => Glycerone-phosphate + 2-[(2E,6E,10E,14E,18E,22E,26E,30E,34E)-3,7,11,15,19,23,27,31,35,39-decamethyltetraconta-2,6,10,14,18,22,26,30,34,38-decaen-1-yl]-5,6-dimethoxy-3-methylbenzene-1,4-diol  (cytosol)

22. Sn-Glycerol 3-Phosphate:Ubiquinone Oxidoreductase (rxn37442_c), EC 1.1.5.3, 1.1.99.5
   Glycerol-3-phosphate + Ubiquinone-8 => Glycerone-phosphate + Ubiquinol-8  (cytosol)

23. Sn-Glycerol 3-Phosphate:Ubiquinone Oxidoreductase (rxn37443_c), EC 1.1.5.3
   Glycerol-3-phosphate + Ubiquinone-9 => Glycerone-phosphate + 2,3-dimethoxy-5-methyl-6-[(2E,6E,10E,14E,18E,22E,26E,30E)-3,7,11,15,19,23,27,31,35-nonamethylhexatriaconta-2,6,10,14,18,22,26,30,34-nonaen-1-yl]benzene-1,4-diol  (cytosol)

24. Sn-Glycerol 3-Phosphate:Ubiquinone Oxidoreductase (rxn37444_c), EC 1.1.5.3, 1.1.99.5
   Glycerol-3-phosphate + Ubidecarenone => Glycerone-phosphate + 2-[(2E,6E,10E,14E,18E,22E,26E,30E,34E)-3,7,11,15,19,23,27,31,35,39-decamethyltetraconta-2,6,10,14,18,22,26,30,34,38-decaen-1-yl]-5,6-dimethoxy-3-methylbenzene-1,4-diol  (cytosol)

25. Anaerobic Glycerol-3-Phosphate Dehydrogenase (rxn37448_c), EC 1.1.5.3
   Glycerol-3-phosphate + Ubiquinone-9 => Glycerone-phosphate + 2,3-dimethoxy-5-methyl-6-[(2E,6E,10E,14E,18E,22E,26E,30E)-3,7,11,15,19,23,27,31,35-nonamethylhexatriaconta-2,6,10,14,18,22,26,30,34-nonaen-1-yl]benzene-1,4-diol  (cytosol)

26. Anaerobic Glycerol-3-Phosphate Dehydrogenase (rxn37449_c), EC 1.1.5.3, 1.1.99.5
   Glycerol-3-phosphate + Ubidecarenone => Glycerone-phosphate + 2-[(2E,6E,10E,14E,18E,22E,26E,30E,34E)-3,7,11,15,19,23,27,31,35,39-decamethyltetraconta-2,6,10,14,18,22,26,30,34,38-decaen-1-yl]-5,6-dimethoxy-3-methylbenzene-1,4-diol  (cytosol)

27. Glycerol-3-Phosphate Dehydrogenase (rxn37637_c), EC 1.1.5.3
   Glycerol-3-phosphate + Ubiquinone-9 => Glycerone-phosphate + 2,3-dimethoxy-5-methyl-6-[(2E,6E,10E,14E,18E,22E,26E,30E)-3,7,11,15,19,23,27,31,35-nonamethylhexatriaconta-2,6,10,14,18,22,26,30,34-nonaen-1-yl]benzene-1,4-diol  (cytosol)

28. Glycerol-3-Phosphate Dehydrogenase (rxn37803_c), EC 1.1.5.3, 1.1.99.5
   Glycerol-3-phosphate + Ubiquinone-8 => Glycerone-phosphate + Ubiquinol-8  (cytosol)

29. Glycerol-3-Phosphate Dehydrogenase (rxn38989_c), EC 1.1.5.3, 1.1.99.5
   Glycerol-3-phosphate + Ubidecarenone => Glycerone-phosphate + 2-[(2E,6E,10E,14E,18E,22E,26E,30E,34E)-3,7,11,15,19,23,27,31,35,39-decamethyltetraconta-2,6,10,14,18,22,26,30,34,38-decaen-1-yl]-5,6-dimethoxy-3-methylbenzene-1,4-diol  (cytosol)